One subsystem of MEint6647_SEED_model (celawson87/reverseEcology), a genome-scale metabolic model of an organism or community that the file does not name: 4 reactions and 3 genes.
The model file names no subsystems; reactions are grouped by the subsystem or pathway that their identifiers have in BiGG, VMH, KEGG or MetaCyc, so a group may be only a fragment of its pathway.

1. chorismate:L-glutamine aminotransferase, EC 2.6.1.85
   L-Glutamine + Chorismate <=> ADC + L-Glutamate  (cytosol_0)
   Genes: MEint6647_CDS_1409

2. Tetrahydrofolate:L-glutamate gamma-ligase (ADP-forming), EC 6.3.2.17
   ATP + Tetrahydrofolate + L-Glutamate => H+ + Phosphate + THF-L-glutamate + ADP  (cytosol_0)
   Genes: MEint6647_CDS_1270 and MEint6647_CDS_1270

3. 7,8-dihydropteroate:L-glutamate ligase (ADP-forming), EC 6.3.2.17
   Dihydropteroate + ATP + L-Glutamate => H+ + Dihydrofolate + Phosphate + ADP  (cytosol_0)
   Genes: MEint6647_CDS_1270 and MEint6647_CDS_1270

4. 4-amino-4-deoxychorismate pyruvate-lyase, EC 4.1.3.38
   ADC => H+ + Pyruvate + ABEE  (cytosol_0)
   Genes: MEint6647_CDS_1408

Genes: MEint6647_CDS_1408, MEint6647_CDS_1270, MEint6647_CDS_1409

Subsystem: Folate biosynthesis